Propanoate metabolism in Clostridium botulinum (strain Eklund 17B / Type B)
Subsystem of Path2Models BMID000000140673, a genome-scale metabolic model of Clostridium botulinum (strain Eklund 17B / Type B). It holds 16 reactions and 27 genes.
The model assigns no subsystems; reactions are grouped by the KEGG pathway of their KEGG reaction, so a group may be only a fragment of its pathway. Arrows are two-way because the pipeline did not curate directions.

1. Acetoacetate carboxy-lyase (acetone-forming), EC 4.1.1.4
   H(+) + acetoacetate <-> CO(2) + acetone  (intracellular)
   Genes: CLL_A2135 or MetaCyc_GJ4H_2126_MONOMER

2. 3-Oxopropanoate:NADP+ oxidoreductase (decarboxylating, CoA-acetylating), EC 1.2.1.-, 1.2.1.18
   CO(2) + acetyl-CoA(4-) + NADPH <-> CoA + 3-oxopropanoate + NADP(+)  (intracellular)
   Genes: MetaCyc_GJ4H_1298_MONOMER

3. 3-hydroxypropanoate:NAD+ oxidoreductase, EC 1.1.1.59
   H(+) + NADH(2-) + 3-oxopropanoate <-> NAD(+) + 3-hydroxypropanoate  (intracellular)

4. Propane-1,3-diol:NAD+ 1-oxidoreductase, EC 1.1.1.1, 1.1.1.202
   H(+) + NADH(2-) + propanal <-> propan-1-ol + NAD(+)  (intracellular)
   Genes: CLL_A2098 or CLL_A2947 or MetaCyc_GJ4H_2991_MONOMER

5. propanal:NAD+ oxidoreductase (CoA-acylating), EC 1.2.1.10, 1.2.1.27
   H(+) + NADH(2-) + propionyl-CoA(4-) <-> CoA + NAD(+) + propanal  (intracellular)
   Genes: CLL_A1748

6. 2-Hydroxybutyrate:NAD+ oxidoreductase, EC 1.1.1.27
   H(+) + NADH(2-) + 2-oxobutanoate <-> 2-hydroxybutyrate + NAD(+)  (intracellular)
   Genes: CLL_A2569 or CLL_A3511

7. 3-Oxopropanoate:NAD+ oxidoreductase (decarboxylating, CoA-acetylating), EC 1.2.1.-, 1.2.1.18, 1.2.1.27
   CoA + 3-oxopropanoate + NAD(+) <-> NADH(2-) + CO(2) + acetyl-CoA(4-)  (intracellular)

8. Acetyl-CoA:acetyl-CoA C-acetyltransferase, EC 2.3.1.16, 2.3.1.9
   CoA + acetoacetyl-CoA(4-) <-> 2 acetyl-CoA(4-)  (intracellular)
   Genes: CLL_A0490

9. Acetyl-CoA:propanoate CoA-transferase, EC 2.8.3.1
   acetate + propionyl-CoA(4-) <-> acetyl-CoA(4-) + propionate  (intracellular)
   Genes: CLL_A1989

10. Acetyl-CoA:carbon-dioxide ligase (ADP-forming), EC 6.4.1.2
   H(+) + malonyl-CoA(5-) + ADP + phosphate <-> acetyl-CoA(4-) + ATP + bicarbonate  (intracellular)
   Genes: CLL_A1152 or CLL_A1154 or CLL_A1155 or CLL_A1156

11. Acetoacetyl-CoA:acetate CoA-transferase, EC 2.8.3.8
   acetoacetate + acetyl-CoA(4-) <-> acetoacetyl-CoA(4-) + acetate  (intracellular)
   Genes: CLL_A0698 or CLL_A2132 or CLL_A2133

12. ATP:propanoate phosphotransferase, EC 2.7.2.1, 2.7.2.15
   ATP + propionate <-> propanoyl phosphate + ADP  (intracellular)
   Genes: CLL_A1235

13. propanoyl-CoA:phosphate propanoyltransferase, EC 2.3.1.8, 2.3.1.n10
   CoA + propanoyl phosphate <-> propionyl-CoA(4-) + phosphate  (intracellular)
   Genes: CLL_A1234 or CLL_A1466

14. propanoyl-CoA:formate C-propanoyltransferase, EC 2.3.1.54
   formate + propionyl-CoA(4-) <-> CoA + 2-oxobutanoate  (intracellular)
   Genes: CLL_A1453 or CLL_A1513 or CLL_A1841 or CLL_A2573

15. lactoyl-CoA:propanoate CoA-transferase, EC 2.8.3.1
   (S)-lactate + propionyl-CoA(4-) <-> lactoyl-CoA(4-) + propionate  (intracellular)
   Genes: CLL_A1989

16. glycerone-phosphate phosphate-lyase (methylglyoxal-forming), EC 4.2.3.3
   methylglyoxal + phosphate <-> glycerone phosphate  (intracellular)
   Genes: CLL_A0571 or MetaCyc_GJ4H_567_MONOMER

Genes: CLL_A0490, CLL_A2135, MetaCyc_GJ4H_2126_MONOMER, CLL_A2098, CLL_A2947, MetaCyc_GJ4H_2991_MONOMER, CLL_A1748, CLL_A0571, MetaCyc_GJ4H_567_MONOMER, CLL_A1989, CLL_A1152, CLL_A1154, CLL_A1155, CLL_A1156, CLL_A1234, CLL_A1466, CLL_A1453, CLL_A1513, CLL_A1841, CLL_A2573, CLL_A1235, CLL_A0698, CLL_A2132, CLL_A2133, CLL_A2569, CLL_A3511, MetaCyc_GJ4H_1298_MONOMER